One subsystem of Rectum.out.p_ctg.gfa.seq.fa.len.linear.fa.bin.313 (ParkinsonLab/ChickenGIT_modeling), a genome-scale metabolic model of an organism or community that the file does not name: 3 reactions and 1 gene.

- NADP + Hydrouracil <-> H+ + NADPH + Uracil in the cytosol. 5,6-Dihydrouracil:NADP+ oxidoreductase (EC 1.3.1.2), encoded by Rectum_out_p_ctg_gfa_seq_fa_len_linear_f_1486023_1484713. KEGG R00978; MetaNetX MNXR97814.
- NADP + Dihydrothymine <-> H+ + NADPH + Thymine in the cytosol. 5,6-Dihydrothymine:NADP+ oxidoreductase (EC 1.3.1.2), encoded by Rectum_out_p_ctg_gfa_seq_fa_len_linear_f_1486023_1484713. MetaNetX MNXR97815.
- H+ + NADPH + 5-FU <-> NADP + 5-Fluorodihydrouracil in the cytosol. 5,6-dihydro-5-fluorouracil:NADP+ 5-oxidoreductase (EC 1.3.1.2), encoded by Rectum_out_p_ctg_gfa_seq_fa_len_linear_f_1486023_1484713. KEGG R08226; MetaNetX MNXR95070.

Subsystem: uracil degradation I (reductive)